Shewanella oneidensis MR-1 SEED model (ModelSEED/ProjectNotebooks): MLST
Organism: Shewanella oneidensis
4 reactions and 3 genes.

- Phosphate + Acetyl-CoA + H+ ⇌ CoA + Acetylphosphate in the cytosol. Acetyl-CoA:orthophosphate acetyltransferase (EC 2.3.1.8), encoded by peg.2644.
- ATP + dGMP ⇌ ADP + dGDP in the cytosol. ATP:(d)GMP phosphotransferase (EC 2.7.4.8), encoded by peg.339.
- ATP + GMP ⇌ ADP + GDP in the cytosol. ATP:(d)GMP phosphotransferase (EC 2.7.4.8), encoded by peg.339.
- Glyceraldehyde3-phosphate ⇌ Glycerone-phosphate in the cytosol. D-Glyceraldehyde-3-phosphate ketol-isomerase (EC 5.3.1.1), encoded by peg.1115.

Genes: peg.2644, peg.339, peg.1115